One subsystem of AGORA 1.03 Delftia acidovorans SPH-1, a genome-scale metabolic model of Delftia acidovorans SPH-1: 22 reactions and 46 genes.

1. aspartate kinase, irreversible
   L-aspartate(1-) + ATP => 4-Phospho-L-aspartate + ADP  (cytosol)
   Genes: 398578.3.peg.2502

2. aspartate-semialdehyde dehydrogenase, EC 1.2.1.11
   L-Aspartate 4-semialdehyde + Nicotinamide adenine dinucleotide phosphate + hydrogenphosphate <=> 4-Phospho-L-aspartate + proton + Nicotinamide adenine dinucleotide phosphate - reduced  (cytosol)
   Genes: 398578.3.peg.5221

3. choline dehydrogenase, EC 1.1.1, 1.1.1.1
   Choline + Nicotinamide adenine dinucleotide => betaine aldehyde + proton + Nicotinamide adenine dinucleotide - reduced  (cytosol)
   Genes: (g.1274.peg.459 or g.1274.peg.5616 or g.1274.peg.3626) or (g.1274.peg.1094 or g.1274.peg.3926 or g.1274.peg.2812 or g.1274.peg.4424 or g.1274.peg.5653 or g.1274.peg.1875 or g.1274.peg.2784)

4. glycerate dehydrogenase
   proton + 3-hydroxypyruvate + Nicotinamide adenine dinucleotide - reduced <=> D-glycerate + Nicotinamide adenine dinucleotide  (cytosol)
   Genes: g.1274.peg.4662 or g.1274.peg.4662 or g.1274.peg.4662

5. Glycerate dehydrogenase (NADP)
   proton + 3-hydroxypyruvate + Nicotinamide adenine dinucleotide phosphate - reduced <=> D-glycerate + Nicotinamide adenine dinucleotide phosphate  (cytosol)
   Genes: g.1274.peg.4662 or g.1274.peg.4662

6. homoserine dehydrogenase (NADH)
   L-homoserine + Nicotinamide adenine dinucleotide <=> L-Aspartate 4-semialdehyde + proton + Nicotinamide adenine dinucleotide - reduced  (cytosol)
   Genes: 398578.3.peg.5201

7. homoserine dehydrogenase (NADPH), EC 1.1.1.3
   L-homoserine + Nicotinamide adenine dinucleotide phosphate <=> L-Aspartate 4-semialdehyde + proton + Nicotinamide adenine dinucleotide phosphate - reduced  (cytosol)
   Genes: 398578.3.peg.5201

8. homoserine kinase, EC 2.7.1.39
   ATP + L-homoserine => ADP + proton + O-phosphonato-L-homoserine(2-)  (cytosol)
   Genes: 398578.3.peg.5309

9. Threonine Synthase, EC 4.2.3.1
   Water + O-phosphonato-L-homoserine(2-) => hydrogenphosphate + L-threonine  (cytosol)
   Genes: 398578.3.peg.5200

10. Threonine Aldolase
   L-threonine <=> acetaldehyde + Glycine  (cytosol)
   Genes: 398578.3.peg.5715

11. glycine-cleavage complex, EC 1.4.4.2
   Glycine + proton + Lipoylprotein => S-Aminomethyldihydrolipoylprotein + carbon dioxide  (cytosol)
   Genes: g.1274.peg.3751

12. glycine cleavage complex, EC 2.1.2.10
   S-Aminomethyldihydrolipoylprotein + 5,6,7,8-Tetrahydrofolate => Dihydrolipolprotein + 5,10-Methylenetetrahydrofolate + Ammonium  (cytosol)
   Genes: (g.1274.peg.3542 and g.1274.peg.3391) or g.1274.peg.4201

13. glycine-cleavage complex, EC 1.8.1.4
   Dihydrolipolprotein + Nicotinamide adenine dinucleotide => proton + Lipoylprotein + Nicotinamide adenine dinucleotide - reduced  (cytosol)
   Genes: g.1274.peg.3306 or (g.1274.peg.3751 and g.1274.peg.3391) or (g.1274.peg.3391 and unknown genes

14. Glycine Hydroxymethyltransferase, Reversible, EC 2.1.2.1
   L-serine + 5,6,7,8-Tetrahydrofolate <=> Glycine + Water + 5,10-Methylenetetrahydrofolate  (cytosol)
   Genes: 398578.3.peg.3692 or 398578.3.peg.3697 or 398578.3.peg.4937

15. glycine C-acetyltransferase, EC 2.3.1.29, 2.3.1.37
   Acetyl-CoA + Glycine <=> L-2-amino-3-oxobutanoic acid + Coenzyme A  (cytosol)

16. L-threonine dehydrogenase, EC 1.1.1.103
   Nicotinamide adenine dinucleotide + L-threonine => L-2-amino-3-oxobutanoic acid + proton + Nicotinamide adenine dinucleotide - reduced  (cytosol)
   Genes: 398578.3.peg.4501

17. L-Threonine Deaminase, EC 4.3.1.19
   L-threonine => 2-Oxobutanoate + Ammonium  (cytosol)
   Genes: 398578.3.peg.115 or 398578.3.peg.5666

18. 3-Phospho-D-glycerateNAD+ 2-oxidoreductase
   3-Phospho-D-glycerate + Nicotinamide adenine dinucleotide <=> 3-phosphonatooxypyruvate(3-) + proton + Nicotinamide adenine dinucleotide - reduced  (cytosol)
   Genes: 398578.3.peg.1354 or 398578.3.peg.1378 or 398578.3.peg.1404 or 398578.3.peg.248 or 398578.3.peg.346 or 398578.3.peg.3530 or 398578.3.peg.4260 or 398578.3.peg.5617 or 398578.3.peg.5777 or 398578.3.peg.5950

19. Phosphoserine Transaminase, EC 2.6.1.52
   3-phosphonatooxypyruvate(3-) + L-glutamate(1-) => 2-Oxoglutarate + O-Phospho-L-serine  (cytosol)
   Genes: 398578.3.peg.3043 or 398578.3.peg.4702

20. Phosphoserine Phosphatase (L-Serine), EC 3.1.3.3
   Water + O-Phospho-L-serine => hydrogenphosphate + L-serine  (cytosol)
   Genes: 398578.3.peg.2180 or 398578.3.peg.2837 or 398578.3.peg.4392

21. phosphoserine phosphatase (d_Serine), EC 3.1.3.3
   Water + D-O-Phosphoserine => hydrogenphosphate + D-serine  (cytosol)
   Genes: g.1274.peg.3743

22. sarcosine oxidase, EC 1.5.3.1
   Water + O2 + Sarcosine => formaldehyde + Glycine + Hydrogen peroxide  (cytosol)
   Genes: (g.1274.peg.560 or g.1274.peg.5249) and unknown gene

Genes: 398578.3.peg.5221, 398578.3.peg.2502, g.1274.peg.459, g.1274.peg.5616, g.1274.peg.3626, g.1274.peg.1094, g.1274.peg.3926, g.1274.peg.2812, g.1274.peg.4424, g.1274.peg.5653, g.1274.peg.1875, g.1274.peg.2784, g.1274.peg.3751, g.1274.peg.3542, g.1274.peg.3391, g.1274.peg.4201, g.1274.peg.3306, 398578.3.peg.3692, 398578.3.peg.3697, 398578.3.peg.4937, g.1274.peg.4662, 398578.3.peg.5201, 398578.3.peg.5309, 398578.3.peg.1354, 398578.3.peg.1378, 398578.3.peg.1404, 398578.3.peg.248, 398578.3.peg.346, 398578.3.peg.3530, 398578.3.peg.4260, 398578.3.peg.5617, 398578.3.peg.5777, 398578.3.peg.5950, 398578.3.peg.3043, 398578.3.peg.4702, g.1274.peg.3743, 398578.3.peg.2180, 398578.3.peg.2837, 398578.3.peg.4392, g.1274.peg.560, g.1274.peg.5249, 398578.3.peg.5715, 398578.3.peg.4501, 398578.3.peg.115, 398578.3.peg.5666, 398578.3.peg.5200

Subsystem: Glycine, serine, alanine, and threonine metabolism